MetaCyc:sucrose degradation II (sucrose synthase) in an organism or community that the file does not name
Subsystem of Model Exported from COBRA Toolbox (emilpaulitz/PCM), a genome-scale metabolic model of an organism or community that the file does not name. It holds 8 reactions and 3 genes.

1. Phosphoglucomutase (PGM_h), EC 5.4.2.2
   beta-D-glucose 6-phosphate + 0.0396001 prot_G01260 → Glucose 1-phosphate  (chloroplast)
   Genes: ATZin9_5G50290

2. Phosphoglucomutase (reversible) (PGM_h_REV), EC 5.4.2.2
   Glucose 1-phosphate + 0.116747 prot_G01260 → beta-D-glucose 6-phosphate  (chloroplast)
   Genes: ATZin9_5G50290

3. alpha-D-glucose 1,6-phosphomutase (R08639), EC 5.4.2.2
   2 H+, proton + Glucose 1-phosphate + 0.116747 prot_G01260 → D-Glucose 6-phosphate  (chloroplast)
   Genes: ATZin9_5G50290

4. alpha-D-glucose 1,6-phosphomutase (reversible) (R08639_REV), EC 5.4.2.2
   D-Glucose 6-phosphate + 0.0396001 prot_G01260 → 2 H+, proton + Glucose 1-phosphate  (chloroplast)
   Genes: ATZin9_5G50290

5. UDPG pyrophosphorylase (UGPase_h), EC 2.7.7.9
   Uridine triphosphate + H+, proton + Glucose 1-phosphate + 0.0365369 prot_G00768 → Diphosphate, Pyrophosphate + UDP-Glucose  (chloroplast)
   Genes: ATZin9_3G51250

6. UDPG pyrophosphorylase (reversible) (UGPase_h_REV), EC 2.7.7.9
   Diphosphate, Pyrophosphate + UDP-Glucose + 0.0365369 prot_G00768 → Uridine triphosphate + H+, proton + Glucose 1-phosphate  (chloroplast)
   Genes: ATZin9_3G51250

7. alpha-D-Glucose 6-phosphate ketol-isomerase (R02740), EC 5.3.1.9
   alpha-D-Glucose 6-phosphate + 0.00466817 prot_G01050 → D-Fructose 6-phosphate  (chloroplast)
   Genes: ATZin9_4G32030

8. alpha-D-Glucose 6-phosphate ketol-isomerase (reversible) (R02740_REV), EC 5.3.1.9
   D-Fructose 6-phosphate + 0.0239154 prot_G01050 → alpha-D-Glucose 6-phosphate  (chloroplast)
   Genes: ATZin9_4G32030